One subsystem of AGORA2 Pseudomonas aeruginosa NCMG1179, a genome-scale metabolic model of Pseudomonas aeruginosa NCMG1179, version 2.01: 9 reactions and 17 genes.
Reactions are grouped by the subsystem they have in other AGORA2 strains.

reaction | equation | compartment | EC | gene rule | PMID
4 hydroxybenzoate carboxy lyase phenol forming | 4-hydroxybenzoate + H+ <=> CO2 + Phenol | cytoplasm | - | NCGM1179_RS27795 | -
Aryl dialkyl phosphate hydrolase | Aryl dialkyl phosphate + H2O <=> Dialkyl phosphate + H+ + Phenol | cytoplasm | - | NCGM1179_RS08900 or WP_003100114.1 | -
4-Nitrophenyl phosphate phosphohydrolase | 4-nitrophenyl phosphate(2-) + H2O => H+ + phosphate + 4-Hydroxynitrobenzene, p-Nitrophenol | cytoplasm | 3.1.3.1, 3.1.3.2, 3.1.3.41 | NCGM1179_RS19845 or WP_003160752.1 or WP_003143075.1 | -
ATP:anthranilate N-adenylyltransferase | anthranilate + ATP <=> N-Adenylylanthranilate + Diphosphate | cytoplasm | - | NCGM1179_RS03750 | -
4-aminobenzoate,NADPH:oxygen oxidoreductase (1-hydroxylating, decarboxylating) | 4-Aminobenzoate + 2 H+ + NADPH + O2 => 4-Aminophenol + CO2 + H2O + NADP+ | cytoplasm | - | NCGM1179_RS13870 or NCGM1179_RS01230 | -
4-aminobenzoate,NADH:oxygen oxidoreductase (1-hydroxylating, decarboxylating) | 4-Aminobenzoate + 2 H+ + NADH + O2 => 4-Aminophenol + CO2 + H2O + NAD+ | cytoplasm | - | NCGM1179_RS13870 or NCGM1179_RS01230 | -
Acylamide aminohydrolase | Benzamide + H2O => benzoate + Ammonium | cytoplasm | 3.5.1.4 | NCGM1179_RS02755 or NCGM1179_RS04050 or NCGM1179_RS20215 | -
Digallate acylhydrolase | Digallate + H2O <=> 2 Gallate + H+ | cytoplasm | - | WP_003105224.1 or WP_003119699.1 or WP_003161006.1 | -
Mandelonitrile benzaldehyde-lyase | Benzaldehyde cyanohydrin <=> Benzaldehyde + hydrogen cyanide | cytoplasm | - | WP_003119711.1 or WP_003091412.1 | -

Subsystem: Aminobenzoate degradation